Leptolyngbya_sp.O-77 (paromita98/RECONSTRUCTION-OF-GENOME-SCALE-METABOLIC-MODEL): L-isoleucine biosynthesis V
Organism: an organism or community that the file does not name
6 reactions and 2 genes.

1. Acetate:CoA ligase (AMP-forming) (rxn00175_c0), EC 6.2.1.1
   ATP + CoA + Acetate => PPi + H+ + AMP + Acetyl-CoA  (cytosol)
   Genes: NZ_AP017367_1_2776776_2778719

2. ATP:acetate adenylyltransferase (rxn00226_c0), EC 6.2.1.1
   ATP + Acetate => PPi + Acetyl adenylate  (cytosol)
   Genes: NZ_AP017367_1_2776776_2778719

3. acetyl adenylate:CoA acetyltransferase (rxn00176_c0), EC 6.2.1.1
   CoA + Acetyl adenylate => H+ + AMP + Acetyl-CoA  (cytosol)
   Genes: NZ_AP017367_1_2776776_2778719

4. L-Leucine:2-oxoglutarate aminotransferase (rxn00806_c0), EC 2.6.1.42
   2-Oxoglutarate + L-Leucine <=> L-Glutamate + 4MOP  (cytosol)
   Genes: NZ_AP017367_1_1129919_1129038

5. L-Valine:2-oxoglutarate aminotransferase (rxn00903_c0), EC 2.6.1.42
   2-Oxoglutarate + L-Valine <=> L-Glutamate + 3-Methyl-2-oxobutanoate  (cytosol)
   Genes: NZ_AP017367_1_1129919_1129038

6. L-Isoleucine:2-oxoglutarate aminotransferase (rxn01575_c0), EC 2.6.1.42
   2-Oxoglutarate + L-Isoleucine <=> L-Glutamate + 3MOP  (cytosol)
   Genes: NZ_AP017367_1_1129919_1129038